Vitamin E metabolism in Homo sapiens
Subsystem of blankName (bsc-life/mteapy), a genome-scale metabolic model of Homo sapiens. It holds 51 reactions and 55 genes.

reaction | equation | compartment | EC | gene rule | PMID
MAR06423 | alpha-tocotrienol + monodehydroascorbate <-> alpha-tocotrienoxyl radical + ascorbate | cytosol | - | - | 11160563
MAR06426 | alpha-tocotrienol + H+ + NADPH + O2 -> 13-hydroxy-alpha-tocotrienol + H2O + NADP+ | cytosol | 1.14.13.30 | CYP4F11 or CYP4F22 or CYP4F2 or CYP4F8 or CYP4F3 | 11997390, 10191290, 12368403, 11997390, 10191290, 12368403
MAR06428 | 13-hydroxy-alpha-tocotrienol + H+ + 2 NADPH + 2 O2 -> 13-carboxy-alpha-tocotrienol + 3 H2O + 2 NADP+ | cytosol | 1.14.13.30 | CYP4F11 or CYP4F22 or CYP4F2 or CYP4F8 or CYP4F3 | 10191290, 11997390, 12368403, 11997390, 12368403, 10191290
MAR06427 | alpha-tocotrienol + H+ + NADPH + O2 -> 13-hydroxy-alpha-tocotrienol + H2O + NADP+ | endoplasmic reticulum | 1.14.13.30 | CYP4F11 or CYP4F22 or CYP4F2 or CYP4F8 or CYP4F3 | 11997390, 10191290, 12368403, 11997390, 10191290, 12368403
MAR06429 | 13-hydroxy-alpha-tocotrienol + H+ + 2 NADPH + 2 O2 -> 13-carboxy-alpha-tocotrienol + 3 H2O + 2 NADP+ | endoplasmic reticulum | 1.14.13.30 | CYP4F11 or CYP4F22 or CYP4F2 or CYP4F8 or CYP4F3 | 10191290, 11997390, 12368403, 11997390, 12368403, 10191290
MAR06432 | 13-carboxy-alpha-tocotrienol + ATP + CoA + 2 H2O + NAD+ -> 11-carboxy-alpha-tocotrienol + AMP + 2 H+ + NADH + PPi + propanoyl-CoA | mitochondria | 1.1.1.35, 1.3.3.6, 2.3.1.154, 2.3.1.16, 3.1.2.2, 4.2.1.17, 5.1.99.4, 6.2.1.- | ACAA1 or HSD17B10 or HADHA or ACOX3 or ACOT7 or ACOT8 or ACOT2 or ECHS1 or SLC27A1 or HSD17B4 or BAAT or HADHB or HADH or SLC27A2 or SLC27A3 or AASDH or ACOX1 or ACSF2 or SLC27A4 or ACAA2 or ACSF3 or ACOT4 or ACOT1 or AMACR | -
MAR06433 | 11-carboxy-alpha-tocotrienol + ATP + CoA + 2 H2O + NAD+ + O2 -> 9-carboxy-alpha-tocotrienol + acetyl-CoA + AMP + 2 H+ + H2O2 + NADH + PPi | mitochondria | 1.1.1.35, 1.3.1.34, 1.3.3.6, 2.3.1.16, 3.1.2.2, 3.1.2.27, 4.2.1.17, 5.1.99.4, 5.3.3.8, 6.2.1.- | ACAA1 or HSD17B10 or HADHA or ACOX3 or ACOT7 or ACOT8 or DECR1 or ACOT2 or ECHS1 or SLC27A1 or HSD17B4 or BAAT or HADHB or HADH or SLC27A2 or SLC27A3 or AASDH or ACOX1 or ACSF2 or SLC27A4 or ACAA2 or ECI1 or ACSF3 or ACOT4 or ACOT1 or ECI2 or AMACR or DECR2 | -
MAR06434 | 9-carboxy-alpha-tocotrienol + ATP + CoA + 2 H2O + NAD+ -> 7-carboxy-alpha-tocotrienol + AMP + 2 H+ + NADH + PPi + propanoyl-CoA | mitochondria | - | - | -
MAR06435 | 7-carboxy-alpha-tocotrienol + ATP + CoA + 2 H2O + O2 -> 5-carboxy-alpha-chromanol + acetyl-CoA + AMP + H+ + H2O2 + PPi | mitochondria | 1.1.1.35, 1.3.1.34, 1.3.3.6, 2.3.1.16, 3.1.2.2, 3.1.2.27, 4.2.1.17, 5.1.99.4, 5.3.3.8, 6.2.1.- | ACAA1 or HSD17B10 or HADHA or ACOX3 or ACOT7 or ACOT8 or DECR1 or ACOT2 or ECHS1 or SLC27A1 or HSD17B4 or BAAT or HADHB or HADH or SLC27A2 or SLC27A3 or AASDH or ACOX1 or ACSF2 or SLC27A4 or ACAA2 or ECI1 or ACSF3 or ACOT4 or ACOT1 or ECI2 or AMACR or DECR2 | -
MAR06436 | 5-carboxy-alpha-chromanol + ATP + CoA + 2 H2O + NAD+ + O2 -> 3-carboxy-alpha-chromanol + AMP + 2 H+ + H2O2 + NADH + PPi + propanoyl-CoA | mitochondria | 1.1.1.35, 1.3.3.6, 2.3.1.154, 2.3.1.16, 3.1.2.2, 4.2.1.17, 5.1.99.4, 6.2.1.- | ACAA1 or HSD17B10 or HADHA or ACOX3 or ACOT7 or ACOT8 or ACOT2 or ECHS1 or SLC27A1 or HSD17B4 or BAAT or HADHB or HADH or SLC27A2 or SLC27A3 or AASDH or ACOX1 or ACSF2 or SLC27A4 or ACAA2 or ACSF3 or ACOT4 or ACOT1 or AMACR | -
MAR06441 | gamma-tocotrienol + H+ + NADPH + O2 -> 13-hydroxy-gamma-tocotrienol + H2O + NADP+ | cytosol | 1.14.13.30 | CYP4F11 or CYP4F22 or CYP4F2 or CYP4F8 or CYP4F3 | 11997390, 10191290, 12368403, 11997390, 10191290, 12368403
MAR06443 | 13-hydroxy-gamma-tocotrienol + H+ + 2 NADPH + 2 O2 -> 13-carboxy-gamma-tocotrienol + 3 H2O + 2 NADP+ | cytosol | 1.14.13.30 | CYP4F11 or CYP4F22 or CYP4F2 or CYP4F8 or CYP4F3 | 11997390, 10191290, 12368403, 11997390, 10191290, 12368403
MAR06442 | gamma-tocotrienol + H+ + NADPH + O2 -> 13-hydroxy-gamma-tocotrienol + H2O + NADP+ | endoplasmic reticulum | 1.14.13.30 | CYP4F11 or CYP4F22 or CYP4F2 or CYP4F8 or CYP4F3 | 11997390, 10191290, 12368403, 11997390, 10191290, 12368403
MAR06444 | 13-hydroxy-gamma-tocotrienol + H+ + 2 NADPH + 2 O2 -> 13-carboxy-gamma-tocotrienol + 3 H2O + 2 NADP+ | endoplasmic reticulum | 1.14.13.30 | CYP4F11 or CYP4F22 or CYP4F2 or CYP4F8 or CYP4F3 | 11997390, 10191290, 12368403, 11997390, 10191290, 12368403
MAR06447 | 13-carboxy-gamma-tocotrienol + ATP + CoA + 2 H2O + NAD+ -> 11-carboxy-gamma-tocotrienol + AMP + 2 H+ + NADH + PPi + propanoyl-CoA | mitochondria | - | - | -
MAR06448 | 11-carboxy-gamma-tocotrienol + ATP + CoA + 2 H2O + NAD+ + O2 -> 9-carboxy-gamma-tocotrienol + acetyl-CoA + AMP + 2 H+ + H2O2 + NADH + PPi | mitochondria | 1.1.1.35, 1.3.1.34, 1.3.3.6, 2.3.1.16, 3.1.2.2, 3.1.2.27, 4.2.1.17, 5.1.99.4, 5.3.3.8, 6.2.1.- | ACAA1 or HSD17B10 or HADHA or ACOX3 or ACOT7 or ACOT8 or DECR1 or ACOT2 or ECHS1 or SLC27A1 or HSD17B4 or BAAT or HADHB or HADH or SLC27A2 or SLC27A3 or AASDH or ACOX1 or ACSF2 or SLC27A4 or ACAA2 or ECI1 or ACSF3 or ACOT4 or ACOT1 or ECI2 or AMACR or DECR2 | -
MAR06450 | 9-carboxy-gamma-tocotrienol + ATP + CoA + 2 H2O + NAD+ -> 7-carboxy-gamma-tocotrienol + AMP + 2 H+ + NADH + PPi + propanoyl-CoA | mitochondria | 1.1.1.35, 1.3.3.6, 2.3.1.154, 2.3.1.16, 3.1.2.2, 4.2.1.17, 5.1.99.4, 6.2.1.- | ACAA1 or HSD17B10 or HADHA or ACOX3 or ACOT7 or ACOT8 or ACOT2 or ECHS1 or SLC27A1 or HSD17B4 or BAAT or HADHB or HADH or SLC27A2 or SLC27A3 or AASDH or ACOX1 or ACSF2 or SLC27A4 or ACAA2 or ACSF3 or ACOT4 or ACOT1 or AMACR | -
MAR06451 | 7-carboxy-gamma-tocotrienol + ATP + CoA + 2 H2O + O2 -> 5-carboxy-gamma-chromanol + acetyl-CoA + AMP + H+ + H2O2 + PPi | mitochondria | 1.1.1.35, 1.3.1.34, 1.3.3.6, 2.3.1.16, 3.1.2.2, 3.1.2.27, 4.2.1.17, 5.1.99.4, 5.3.3.8, 6.2.1.- | ACAA1 or HSD17B10 or HADHA or ACOX3 or ACOT7 or ACOT8 or DECR1 or ACOT2 or ECHS1 or SLC27A1 or HSD17B4 or BAAT or HADHB or HADH or SLC27A2 or SLC27A3 or AASDH or ACOX1 or ACSF2 or SLC27A4 or ACAA2 or ECI1 or ACSF3 or ACOT4 or ACOT1 or ECI2 or AMACR or DECR2 | -
MAR06453 | 5-carboxy-gamma-chromanol + ATP + CoA + 2 H2O + NAD+ + O2 -> AMP + gamma-carboxyethyl-hydroxychroman + 2 H+ + H2O2 + NADH + PPi + propanoyl-CoA | mitochondria | 1.1.1.35, 1.3.3.6, 2.3.1.154, 2.3.1.16, 3.1.2.2, 4.2.1.17, 5.1.99.4, 6.2.1.- | ACAA1 or HSD17B10 or HADHA or ACOX3 or ACOT7 or ACOT8 or ACOT2 or ECHS1 or SLC27A1 or HSD17B4 or BAAT or HADHB or HADH or SLC27A2 or SLC27A3 or AASDH or ACOX1 or ACSF2 or SLC27A4 or ACAA2 or ACSF3 or ACOT4 or ACOT1 or AMACR | -
MAR06459 | 5-nitro-gamma-tocopherol <-> gamma-tocopheroxyl-radical + nitrite | cytosol | - | - | 11890747, 9789014
MAR06456 | gamma-tocopheroxyl-radical + H+ <-> gamma-tocopherol | cytosol | - | - | 9789014
MAR06460 | 5-nitro-gamma-tocopherol + H2O <-> gamma-tocopherol + H+ + peroxynitrite | cytosol | - | - | 11890747
MAR06464 | gamma-tocopherol + H+ + NADPH + O2 -> 13-hydroxy-gamma-tocopherol + H2O + NADP+ | cytosol | 1.14.13.30 | CYP4F11 or CYP4F22 or CYP4F2 or CYP4F8 or CYP4F3 | 11997390
MAR06466 | 13-hydroxy-gamma-tocopherol + H+ + 2 NADPH + 2 O2 -> 13-carboxy-gamma-tocopherol + 3 H2O + 2 NADP+ | cytosol | 1.14.13.30 | CYP4F11 or CYP4F22 or CYP4F2 or CYP4F8 or CYP4F3 | 11997390
MAR06457 | 8alpha-hydroxy-gamma-tocopherone <-> gamma-tocopheroxyl-radical + hydroxide | cytosol | - | - | 10385606, 9789014, 11722951
MAR04007 | gamma-tocopheroxyl-radical + H2O <-> 8alpha-hydroxy-gamma-tocopherone + H+ | cytosol | 1.3.3.6 | - | 10385606, 11722951, 9789014
MAR06458 | 8alpha-hydroxy-gamma-tocopherone <-> gamma-tocopheryl-quinone | cytosol | - | - | 9789014, 11722951
MAR06461 | nitrosoperoxycarbonate -> CO2 + peroxynitrite | cytosol | - | - | 9425126
MAR06465 | gamma-tocopherol + H+ + NADPH + O2 -> 13-hydroxy-gamma-tocopherol + H2O + NADP+ | endoplasmic reticulum | 1.14.13.30 | CYP4F11 or CYP4F22 or CYP4F2 or CYP4F8 or CYP4F3 | 11997390
MAR06467 | 13-hydroxy-gamma-tocopherol + H+ + 2 NADPH + 2 O2 -> 13-carboxy-gamma-tocopherol + 3 H2O + 2 NADP+ | endoplasmic reticulum | 1.14.13.30 | CYP4F11 or CYP4F22 or CYP4F2 or CYP4F8 or CYP4F3 | 11997390
MAR06470 | 13-carboxy-gamma-tocopherol + ATP + CoA + 2 H2O + NAD+ + O2 -> 11-carboxy-gamma-chromanol + AMP + 2 H+ + H2O2 + NADH + PPi + propanoyl-CoA | mitochondria | - | - | -
MAR06471 | 11-carboxy-gamma-chromanol + ATP + CoA + 2 H2O + NAD+ + O2 -> 9-carboxy-gamma-chromanol + acetyl-CoA + AMP + 2 H+ + H2O2 + NADH + PPi | mitochondria | 1.1.1.35, 1.3.3.6, 2.3.1.154, 2.3.1.16, 3.1.2.2, 4.2.1.17, 5.1.99.4, 6.2.1.- | ACAA1 or HSD17B10 or HADHA or ACOX3 or ACOT7 or ACOT8 or ACOT2 or ECHS1 or SLC27A1 or HSD17B4 or BAAT or HADHB or HADH or SLC27A2 or SLC27A3 or AASDH or ACOX1 or ACSF2 or SLC27A4 or ACAA2 or ACSF3 or ACOT4 or ACOT1 or AMACR | -
MAR06472 | 9-carboxy-gamma-chromanol + ATP + CoA + 2 H2O + NAD+ + O2 -> 7-carboxy-gamma-chromanol + AMP + 2 H+ + H2O2 + NADH + PPi + propanoyl-CoA | mitochondria | 1.1.1.35, 1.3.3.6, 2.3.1.154, 2.3.1.16, 3.1.2.2, 4.2.1.17, 5.1.99.4, 6.2.1.- | ACAA1 or HSD17B10 or HADHA or ACOX3 or ACOT7 or ACOT8 or ACOT2 or ECHS1 or SLC27A1 or HSD17B4 or BAAT or HADHB or HADH or SLC27A2 or SLC27A3 or AASDH or ACOX1 or ACSF2 or SLC27A4 or ACAA2 or ACSF3 or ACOT4 or ACOT1 or AMACR | -
MAR06473 | 7-carboxy-gamma-chromanol + ATP + CoA + 2 H2O + NAD+ + O2 -> 5-carboxy-gamma-chromanol + acetyl-CoA + AMP + 2 H+ + H2O2 + NADH + PPi | mitochondria | 1.1.1.35, 1.3.3.6, 2.3.1.154, 2.3.1.16, 3.1.2.2, 4.2.1.17, 5.1.99.4, 6.2.1.- | ACAA1 or HSD17B10 or HADHA or ACOX3 or ACOT7 or ACOT8 or ACOT2 or ECHS1 or SLC27A1 or HSD17B4 or BAAT or HADHB or HADH or SLC27A2 or SLC27A3 or AASDH or ACOX1 or ACSF2 or SLC27A4 or ACAA2 or ACSF3 or ACOT4 or ACOT1 or AMACR | -
MAR06476 | alpha-tocopherol + H+ + NADPH + O2 -> 13-hydroxy-alpha-tocopherol + H2O + NADP+ | cytosol | 1.14.13.30 | CYP4F11 or CYP4F22 or CYP4F2 or CYP4F8 or CYP4F3 | 11997390
MAR06478 | 13-hydroxy-alpha-tocopherol + H+ + 2 NADPH + 2 O2 -> 13-carboxy-alpha-tocopherol + 3 H2O + 2 NADP+ | cytosol | 1.14.13.30 | CYP4F11 or CYP4F22 or CYP4F2 or CYP4F8 or CYP4F3 | 11997390
MAR06500 | alpha-tocopheryl hydroquinone [cytosol] + ubiquinone [mitochondria] <-> alpha-tocopheryl quinone [cytosol] + ubiquinol [mitochondria] | several | - | - | 9223282, 9223282
MAR06501 | 8alpha-hydroxytocopherone <-> alpha-tocopheryl quinone | cytosol | - | - | 10385606, 10385606
MAR03047 | alpha-tocopheryl hydroquinone + ubiquinone <-> alpha-tocopheryl quinone + ubiquinol | cytosol | 1.14.99.10 | - | 9223282
MAR06477 | alpha-tocopherol + H+ + NADPH + O2 -> 13-hydroxy-alpha-tocopherol + H2O + NADP+ | endoplasmic reticulum | 1.14.13.30 | CYP4F11 or CYP4F22 or CYP4F2 or CYP4F8 or CYP4F3 | 11997390
MAR06479 | 13-hydroxy-alpha-tocopherol + H+ + 2 NADPH + 2 O2 -> 13-carboxy-alpha-tocopherol + 3 H2O + 2 NADP+ | endoplasmic reticulum | 1.14.13.30 | CYP4F11 or CYP4F22 or CYP4F2 or CYP4F8 or CYP4F3 | 11997390
MAR06482 | 13-carboxy-alpha-tocopherol + ATP + CoA + 2 H2O + NAD+ + O2 -> 11-carboxy-alpha-chromanol + AMP + 2 H+ + H2O2 + NADH + PPi + propanoyl-CoA | mitochondria | - | - | -
MAR06484 | 11-carboxy-alpha-chromanol + ATP + CoA + 2 H2O + NAD+ + O2 -> 9-carboxy-alpha-chromanol + acetyl-CoA + AMP + 2 H+ + H2O2 + NADH + PPi | mitochondria | 1.1.1.35, 1.3.3.6, 2.3.1.154, 2.3.1.16, 3.1.2.2, 4.2.1.17, 5.1.99.4, 6.2.1.- | ACAA1 or HSD17B10 or HADHA or ACOX3 or ACOT7 or ACOT8 or ACOT2 or ECHS1 or SLC27A1 or HSD17B4 or BAAT or HADHB or HADH or SLC27A2 or SLC27A3 or AASDH or ACOX1 or ACSF2 or SLC27A4 or ACAA2 or ACSF3 or ACOT4 or ACOT1 or AMACR | -
MAR06486 | 9-carboxy-alpha-chromanol + ATP + CoA + 2 H2O + NAD+ + O2 -> 7-carboxy-alpha-chromanol + AMP + 2 H+ + H2O2 + NADH + PPi + propanoyl-CoA | mitochondria | 1.1.1.35, 1.3.3.6, 2.3.1.154, 2.3.1.16, 3.1.2.2, 4.2.1.17, 5.1.99.4, 6.2.1.- | ACAA1 or HSD17B10 or HADHA or ACOX3 or ACOT7 or ACOT8 or ACOT2 or ECHS1 or SLC27A1 or HSD17B4 or BAAT or HADHB or HADH or SLC27A2 or SLC27A3 or AASDH or ACOX1 or ACSF2 or SLC27A4 or ACAA2 or ACSF3 or ACOT4 or ACOT1 or AMACR | -
MAR06488 | 7-carboxy-alpha-chromanol + ATP + CoA + 2 H2O + NAD+ + O2 -> 5-carboxy-alpha-chromanol + acetyl-CoA + AMP + 2 H+ + H2O2 + NADH + PPi | mitochondria | - | - | -
MAR03049 | H2O + 7,8-Epoxy-8Alpha-Hydroperoxytocopherone <-> H2O2 + 5,6-Epoxy-Alpha-Tocopheryl Quinone | cytosol | 1.14.14.1 | - | 10385606
MAR03050 | H2O + 4Alpha,5-Epoxy-8Alpha-Hydroperoxytocopherone <-> H2O2 + 2,3-Epoxy-Alpha-Tocopheryl Quinone | cytosol | - | - | 10385606
MAR06490 | gamma-carboxyethyl-hydroxychroman + UDP-glucuronate -> gamma-CEHC-glucuronide + UDP | cytosol | 2.4.1.17 | UGT2B10 or UGT2A3 or UGT2B28 or UGT3A1 or UGT2B4 or UGT1A6 or UGT3A2 or UGT2B7 or UGT2A1 or UGT2B15 or UGT2B17 or UGT2B11 or UGT1A5 or UGT1A9 or UGT1A1 or UGT1A8 or UGT1A10 or UGT1A3 or UGT1A7 or UGT1A4 | 10191290
MAR06492 | gamma-CEHC-glucuronide + H2O <-> gamma-carboxyethyl-hydroxychroman + glucuronate + H+ | cytosol | 3.2.1.31 | KL or GUSB | 10191290, 10191290
MAR06495 | 3-carboxy-alpha-chromanol + UDP-glucuronate -> alpha-CEHC-glucuronide + UDP | cytosol | 2.4.1.17 | UGT2B10 or UGT2A3 or UGT2B28 or UGT3A1 or UGT2B4 or UGT1A6 or UGT3A2 or UGT2B7 or UGT2A1 or UGT2B15 or UGT2B17 or UGT2B11 or UGT1A5 or UGT1A9 or UGT1A1 or UGT1A8 or UGT1A10 or UGT1A3 or UGT1A7 or UGT1A4 | 10191290
MAR06496 | alpha-CEHC-glucuronide + H2O -> 3-carboxy-alpha-chromanol + glucuronate + H+ | cytosol | 3.2.1.31 | KL or GUSB | 10191290, 11818531, 11087858, 10690708

Genes: CYP4F11, CYP4F22, CYP4F2, CYP4F8, CYP4F3, ACAA1, HSD17B10, HADHA, ACOX3, ACOT7, ACOT8, ACOT2, ECHS1, SLC27A1, HSD17B4, BAAT, HADHB, HADH, SLC27A2, SLC27A3, AASDH, ACOX1, ACSF2, SLC27A4, ACAA2, ACSF3, ACOT4, ACOT1, AMACR, DECR1, ECI1, ECI2, DECR2, UGT2B10, UGT2A3, UGT2B28, UGT3A1, UGT2B4, UGT1A6, UGT3A2, UGT2B7, UGT2A1, UGT2B15, UGT2B17, UGT2B11, UGT1A5, UGT1A9, UGT1A1, UGT1A8, UGT1A10, UGT1A3, UGT1A7, UGT1A4, KL, GUSB